One subsystem of Model Exported from COBRA Toolbox (hongzhonglu/yeast_GEM_multi_omics_analysis), a genome-scale metabolic model of Saccharomyces cerevisiae S288C: 52 reactions and 1 gene.

- 1-phosphatidyl-1D-myo-inositol (1-16:0, 2-16:1) (s_3118) ⇌ 1-phosphatidyl-1D-myo-inositol (1-16:0, 2-16:1) (s_3323) in the cytoplasm. 1-phosphatidyl-1D-myo-inositol (1-16:0, 2-16:1) transport, ER membrane-cell envelope, no gene assigned.
- 1-phosphatidyl-1D-myo-inositol (1-16:1, 2-16:1) (s_3119) ⇌ 1-phosphatidyl-1D-myo-inositol (1-16:1, 2-16:1) (s_3326) in the cytoplasm. 1-phosphatidyl-1D-myo-inositol (1-16:1, 2-16:1) transport, ER membrane-cell envelope, no gene assigned.
- 1-phosphatidyl-1D-myo-inositol (1-18:0, 2-16:1) (s_3120) ⇌ 1-phosphatidyl-1D-myo-inositol (1-18:0, 2-16:1) (s_3328) in the cytoplasm. 1-phosphatidyl-1D-myo-inositol (1-18:0, 2-16:1) transport, ER membrane-cell envelope, no gene assigned.
- 1-phosphatidyl-1D-myo-inositol (1-18:1, 2-16:1) (s_3121) ⇌ 1-phosphatidyl-1D-myo-inositol (1-18:1, 2-16:1) (s_3330) in the cytoplasm. 1-phosphatidyl-1D-myo-inositol (1-18:1, 2-16:1) transport, ER membrane-cell envelope, no gene assigned.
- 1-phosphatidyl-1D-myo-inositol (1-16:0, 2-18:1) (s_3122) ⇌ 1-phosphatidyl-1D-myo-inositol (1-16:0, 2-18:1) (s_3332) in the cytoplasm. 1-phosphatidyl-1D-myo-inositol (1-16:0, 2-18:1) transport, ER membrane-cell envelope, no gene assigned.
- 1-phosphatidyl-1D-myo-inositol (1-16:1, 2-18:1) (s_3123) ⇌ 1-phosphatidyl-1D-myo-inositol (1-16:1, 2-18:1) (s_3334) in the cytoplasm. 1-phosphatidyl-1D-myo-inositol (1-16:1, 2-18:1) transport, ER membrane-cell envelope, no gene assigned.
- 1-phosphatidyl-1D-myo-inositol (1-18:0, 2-18:1) (s_3124) ⇌ 1-phosphatidyl-1D-myo-inositol (1-18:0, 2-18:1) (s_3336) in the cytoplasm. 1-phosphatidyl-1D-myo-inositol (1-18:0, 2-18:1) transport, ER membrane-cell envelope, no gene assigned.
- 1-phosphatidyl-1D-myo-inositol (1-18:1, 2-18:1) (s_3125) ⇌ 1-phosphatidyl-1D-myo-inositol (1-18:1, 2-18:1) (s_3338) in the cytoplasm. 1-phosphatidyl-1D-myo-inositol (1-18:1, 2-18:1) transport, ER membrane-cell envelope, no gene assigned.
- phosphatidylcholine (1-16:0, 2-16:1) (s_3207) ⇌ phosphatidylcholine (1-16:0, 2-16:1) (s_3448) in the cytoplasm. phosphatidylcholine (1-16:0, 2-16:1) transport, ER membrane-cell envelope, no gene assigned.
- phosphatidylcholine (1-16:1, 2-16:1) (s_3208) ⇌ phosphatidylcholine (1-16:1, 2-16:1) (s_3452) in the cytoplasm. phosphatidylcholine (1-16:1, 2-16:1) transport, ER membrane-cell envelope, no gene assigned.
- phosphatidylcholine (1-18:0, 2-16:1) (s_3209) ⇌ phosphatidylcholine (1-18:0, 2-16:1) (s_3454) in the cytoplasm. phosphatidylcholine (1-18:0, 2-16:1) transport, ER membrane-cell envelope, no gene assigned.
- phosphatidylcholine (1-18:1, 2-16:1) (s_3210) ⇌ phosphatidylcholine (1-18:1, 2-16:1) (s_3456) in the cytoplasm. phosphatidylcholine (1-18:1, 2-16:1) transport, ER membrane-cell envelope, no gene assigned.
- phosphatidylcholine (1-16:0, 2-18:1) (s_3211) ⇌ phosphatidylcholine (1-16:0, 2-18:1) (s_3458) in the cytoplasm. phosphatidylcholine (1-16:0, 2-18:1) transport, ER membrane-cell envelope, no gene assigned.
- phosphatidylcholine (1-16:1, 2-18:1) (s_3212) ⇌ phosphatidylcholine (1-16:1, 2-18:1) (s_3460) in the cytoplasm. phosphatidylcholine (1-16:1, 2-18:1) transport, ER membrane-cell envelope, no gene assigned.
- phosphatidylcholine (1-18:0, 2-18:1) (s_3213) ⇌ phosphatidylcholine (1-18:0, 2-18:1) (s_3461) in the cytoplasm. phosphatidylcholine (1-18:0, 2-18:1) transport, ER membrane-cell envelope, no gene assigned.
- phosphatidylcholine (1-18:1, 2-18:1) (s_3214) ⇌ phosphatidylcholine (1-18:1, 2-18:1) (s_3462) in the cytoplasm. phosphatidylcholine (1-18:1, 2-18:1) transport, ER membrane-cell envelope, no gene assigned.
- phosphatidyl-L-serine (1-16:0, 2-16:1) (s_3109) ⇌ phosphatidyl-L-serine (1-16:0, 2-16:1) (s_3478) in the cytoplasm. phosphatidyl-L-serine (1-16:0, 2-16:1) transport, ER membrane-cell envelope, encoded by NEO1 [YIL048W].
- phosphatidyl-L-serine (1-16:1, 2-16:1) (s_3110) ⇌ phosphatidyl-L-serine (1-16:1, 2-16:1) (s_3480) in the cytoplasm. phosphatidyl-L-serine (1-16:1, 2-16:1) transport, ER membrane-cell envelope, encoded by NEO1 [YIL048W].
- phosphatidyl-L-serine (1-18:0, 2-16:1) (s_3111) ⇌ phosphatidyl-L-serine (1-18:0, 2-16:1) (s_3482) in the cytoplasm. phosphatidyl-L-serine (1-18:0, 2-16:1) transport, ER membrane-cell envelope, encoded by NEO1 [YIL048W].
- phosphatidyl-L-serine (1-18:1, 2-16:1) (s_3112) ⇌ phosphatidyl-L-serine (1-18:1, 2-16:1) (s_3484) in the cytoplasm. phosphatidyl-L-serine (1-18:1, 2-16:1) transport, ER membrane-cell envelope, encoded by NEO1 [YIL048W].
- phosphatidyl-L-serine (1-16:0, 2-18:1) (s_3113) ⇌ phosphatidyl-L-serine (1-16:0, 2-18:1) (s_3486) in the cytoplasm. phosphatidyl-L-serine (1-16:0, 2-18:1) transport, ER membrane-cell envelope, encoded by NEO1 [YIL048W].
- phosphatidyl-L-serine (1-16:1, 2-18:1) (s_3114) ⇌ phosphatidyl-L-serine (1-16:1, 2-18:1) (s_3487) in the cytoplasm. phosphatidyl-L-serine (1-16:1, 2-18:1) transport, ER membrane-cell envelope, encoded by NEO1 [YIL048W].
- phosphatidyl-L-serine (1-18:0, 2-18:1) (s_3115) ⇌ phosphatidyl-L-serine (1-18:0, 2-18:1) (s_3488) in the cytoplasm. phosphatidyl-L-serine (1-18:0, 2-18:1) transport, ER membrane-cell envelope, encoded by NEO1 [YIL048W].
- phosphatidyl-L-serine (1-18:1, 2-18:1) (s_3116) ⇌ phosphatidyl-L-serine (1-18:1, 2-18:1) (s_3489) in the cytoplasm. phosphatidyl-L-serine (1-18:1, 2-18:1) transport, ER membrane-cell envelope, encoded by NEO1 [YIL048W].
- lignoceric acid (s_2864) ⇌ lignoceric acid (s_2869) in the cytoplasm. lignoceric acid transport, cell envelope-ER membrane, no gene assigned.
- cerotic acid (s_2866) ⇌ cerotic acid (s_2870) in the cytoplasm. cerotic acid transport, cell envelope-ER membrane, no gene assigned.
- phosphatidate (1-16:0, 2-16:1) (s_3527) ⇌ phosphatidate (1-16:0, 2-16:1) (s_2954) in the cytoplasm. phosphatidate (1-16:0, 2-16:1) transport, cell envelope-ER membrane, no gene assigned.
- phosphatidate (1-16:1, 2-16:1) (s_3528) ⇌ phosphatidate (1-16:1, 2-16:1) (s_2956) in the cytoplasm. phosphatidate (1-16:1, 2-16:1) transport, cell envelope-ER membrane, no gene assigned.
- phosphatidate (1-18:0, 2-16:1) (s_3529) ⇌ phosphatidate (1-18:0, 2-16:1) (s_2958) in the cytoplasm. phosphatidate (1-18:0, 2-16:1) transport, cell envelope-ER membrane, no gene assigned.
- phosphatidate (1-18:1, 2-16:1) (s_3530) ⇌ phosphatidate (1-18:1, 2-16:1) (s_2960) in the cytoplasm. phosphatidate (1-18:1, 2-16:1) transport, cell envelope-ER membrane, no gene assigned.
- phosphatidate (1-16:0, 2-18:1) (s_3531) ⇌ phosphatidate (1-16:0, 2-18:1) (s_2955) in the cytoplasm. phosphatidate (1-16:0, 2-18:1) transport, cell envelope-ER membrane, no gene assigned.
- phosphatidate (1-16:1, 2-18:1) (s_3532) ⇌ phosphatidate (1-16:1, 2-18:1) (s_2957) in the cytoplasm. phosphatidate (1-16:1, 2-18:1) transport, cell envelope-ER membrane, no gene assigned.
- phosphatidate (1-18:0, 2-18:1) (s_3533) ⇌ phosphatidate (1-18:0, 2-18:1) (s_2959) in the cytoplasm. phosphatidate (1-18:0, 2-18:1) transport, cell envelope-ER membrane, no gene assigned.
- phosphatidate (1-18:1, 2-18:1) (s_3534) ⇌ phosphatidate (1-18:1, 2-18:1) (s_2961) in the cytoplasm. phosphatidate (1-18:1, 2-18:1) transport, cell envelope-ER membrane, no gene assigned.
- 1-phosphatidyl-1D-myo-inositol 4-phosphate (1-16:0, 2-16:1) (s_3325) ⇌ 1-phosphatidyl-1D-myo-inositol 4-phosphate (1-16:0, 2-16:1) (s_3584) in the cytoplasm. 1-phosphatidyl-1D-myo-inositol 4-phosphate (1-16:0, 2-16:1) transport, cell envelope-ER membrane, no gene assigned.
- 1-phosphatidyl-1D-myo-inositol 4-phosphate (1-16:1, 2-16:1) (s_3327) ⇌ 1-phosphatidyl-1D-myo-inositol 4-phosphate (1-16:1, 2-16:1) (s_3585) in the cytoplasm. 1-phosphatidyl-1D-myo-inositol 4-phosphate (1-16:1, 2-16:1) transport, cell envelope-ER membrane, no gene assigned.
- 1-phosphatidyl-1D-myo-inositol 4-phosphate (1-18:0, 2-16:1) (s_3329) ⇌ 1-phosphatidyl-1D-myo-inositol 4-phosphate (1-18:0, 2-16:1) (s_3586) in the cytoplasm. 1-phosphatidyl-1D-myo-inositol 4-phosphate (1-18:0, 2-16:1) transport, cell envelope-ER membrane, no gene assigned.
- 1-phosphatidyl-1D-myo-inositol 4-phosphate (1-18:1, 2-16:1) (s_3331) ⇌ 1-phosphatidyl-1D-myo-inositol 4-phosphate (1-18:1, 2-16:1) (s_3587) in the cytoplasm. 1-phosphatidyl-1D-myo-inositol 4-phosphate (1-18:1, 2-16:1) transport, cell envelope-ER membrane, no gene assigned.
- 1-phosphatidyl-1D-myo-inositol 4-phosphate (1-16:0, 2-18:1) (s_3333) ⇌ 1-phosphatidyl-1D-myo-inositol 4-phosphate (1-16:0, 2-18:1) (s_3588) in the cytoplasm. 1-phosphatidyl-1D-myo-inositol 4-phosphate (1-16:0, 2-18:1) transport, cell envelope-ER membrane, no gene assigned.
- 1-phosphatidyl-1D-myo-inositol 4-phosphate (1-16:1, 2-18:1) (s_3335) ⇌ 1-phosphatidyl-1D-myo-inositol 4-phosphate (1-16:1, 2-18:1) (s_3589) in the cytoplasm. 1-phosphatidyl-1D-myo-inositol 4-phosphate (1-16:1, 2-18:1) transport, cell envelope-ER membrane, no gene assigned.
- 1-phosphatidyl-1D-myo-inositol 4-phosphate (1-18:0, 2-18:1) (s_3337) ⇌ 1-phosphatidyl-1D-myo-inositol 4-phosphate (1-18:0, 2-18:1) (s_3590) in the cytoplasm. 1-phosphatidyl-1D-myo-inositol 4-phosphate (1-18:0, 2-18:1) transport, cell envelope-ER membrane, no gene assigned.
- 1-phosphatidyl-1D-myo-inositol 4-phosphate (1-18:1, 2-18:1) (s_3339) ⇌ 1-phosphatidyl-1D-myo-inositol 4-phosphate (1-18:1, 2-18:1) (s_3591) in the cytoplasm. 1-phosphatidyl-1D-myo-inositol 4-phosphate (1-18:1, 2-18:1) transport, cell envelope-ER membrane, no gene assigned.
- 1-phosphatidyl-1D-myo-inositol 4,5-bisphosphate (1-16:0, 2-16:1) (s_3408) ⇌ 1-phosphatidyl-1D-myo-inositol 4,5-bisphosphate (1-16:0, 2-16:1) (s_3608) in the cytoplasm. 1-phosphatidyl-1D-myo-inositol 4,5-bisphosphate (1-16:0, 2-16:1) transport, cell envelope-ER membrane, no gene assigned.
- 1-phosphatidyl-1D-myo-inositol 4,5-bisphosphate (1-16:1, 2-16:1) (s_3409) ⇌ 1-phosphatidyl-1D-myo-inositol 4,5-bisphosphate (1-16:1, 2-16:1) (s_3609) in the cytoplasm. 1-phosphatidyl-1D-myo-inositol 4,5-bisphosphate (1-16:1, 2-16:1) transport, cell envelope-ER membrane, no gene assigned.
- 1-phosphatidyl-1D-myo-inositol 4,5-bisphosphate (1-18:0, 2-16:1) (s_3410) ⇌ 1-phosphatidyl-1D-myo-inositol 4,5-bisphosphate (1-18:0, 2-16:1) (s_3610) in the cytoplasm. 1-phosphatidyl-1D-myo-inositol 4,5-bisphosphate (1-18:0, 2-16:1) transport, cell envelope-ER membrane, no gene assigned.
- 1-phosphatidyl-1D-myo-inositol 4,5-bisphosphate (1-18:1, 2-16:1) (s_3411) ⇌ 1-phosphatidyl-1D-myo-inositol 4,5-bisphosphate (1-18:1, 2-16:1) (s_3611) in the cytoplasm. 1-phosphatidyl-1D-myo-inositol 4,5-bisphosphate (1-18:1, 2-16:1) transport, cell envelope-ER membrane, no gene assigned.
- 1-phosphatidyl-1D-myo-inositol 4,5-bisphosphate (1-16:0, 2-18:1) (s_3412) ⇌ 1-phosphatidyl-1D-myo-inositol 4,5-bisphosphate (1-16:0, 2-18:1) (s_3612) in the cytoplasm. 1-phosphatidyl-1D-myo-inositol 4,5-bisphosphate (1-16:0, 2-18:1) transport, cell envelope-ER membrane, no gene assigned.
- 1-phosphatidyl-1D-myo-inositol 4,5-bisphosphate (1-16:1, 2-18:1) (s_3413) ⇌ 1-phosphatidyl-1D-myo-inositol 4,5-bisphosphate (1-16:1, 2-18:1) (s_3613) in the cytoplasm. 1-phosphatidyl-1D-myo-inositol 4,5-bisphosphate (1-16:1, 2-18:1) transport, cell envelope-ER membrane, no gene assigned.
- 1-phosphatidyl-1D-myo-inositol 4,5-bisphosphate (1-18:0, 2-18:1) (s_3414) ⇌ 1-phosphatidyl-1D-myo-inositol 4,5-bisphosphate (1-18:0, 2-18:1) (s_3614) in the cytoplasm. 1-phosphatidyl-1D-myo-inositol 4,5-bisphosphate (1-18:0, 2-18:1) transport, cell envelope-ER membrane, no gene assigned.
- 1-phosphatidyl-1D-myo-inositol 4,5-bisphosphate (1-18:1, 2-18:1) (s_3415) ⇌ 1-phosphatidyl-1D-myo-inositol 4,5-bisphosphate (1-18:1, 2-18:1) (s_3615) in the cytoplasm. 1-phosphatidyl-1D-myo-inositol 4,5-bisphosphate (1-18:1, 2-18:1) transport, cell envelope-ER membrane, no gene assigned.
- zymosteryl palmitoleate (s_3446) ⇌ zymosteryl palmitoleate (s_3669) in the cytoplasm. zymosteryl palmitoleate transport, ER membrane-cell envelope, no gene assigned.
- zymosteryl oleate (s_3445) ⇌ zymosteryl oleate (s_3670) in the cytoplasm. zymosteryl oleate transport, ER membrane-cell envelope, no gene assigned.

Subsystem: Transport [ce, erm]